A KEGG organism pathway
Organism: Sphingomonas sp. R1 (Prokaryotes > Bacteria > Alphaproteobacteria > Sphingomonas)
Derived from the reference map by orthology, which does not show that the pathway is active here.
Only part of this genome's gene assignments is listed here.

Reaction sequence 1 (genes listed for only part of it):
1. Pyruvate => (R)-2-Methylmalate. Reaction R07399.
2. (R)-2-Methylmalate <=> 2-Methylmaleate. (R)-2-Methylmalate <=> 2-Methylmaleate + H2O (R03896, EC 4.2.1.35). Catalysed by 3-isopropylmalate/(R)-2-methylmalate dehydratase large subunit: leuC (OIM94_08125); 3-isopropylmalate/(R)-2-methylmalate dehydratase small subunit: leuD (OIM94_08115).
3. 2-Methylmaleate <=> D-erythro-3-Methylmalate. 2-Methylmaleate + H2O <=> D-erythro-3-Methylmalate (R03898, EC 4.2.1.35). Catalysed by 3-isopropylmalate/(R)-2-methylmalate dehydratase large subunit: leuC; 3-isopropylmalate/(R)-2-methylmalate dehydratase small subunit: leuD.
4. D-erythro-3-Methylmalate <=> 2-Oxobutanoate. 2-Oxobutanoate + CO2 + NADH + H+ <=> D-erythro-3-Methylmalate + NAD+ (R00994, EC 1.1.1.85). Catalysed by 3-isopropylmalate dehydrogenase: leuB (OIM94_16705).

Further reactions:
* Pyruvate => Parapyruvate. Parapyruvate <=> 2 Pyruvate (R00008, EC 4.1.3.17). Catalysed by 4-hydroxy-4-methyl-2-oxoglutarate aldolase: ligK (OIM94_18685).
* Pyruvate => (S)-2-Acetolactate. (S)-2-Acetolactate + CO2 <=> 2 Pyruvate (R00226, EC 2.2.1.6). Catalysed by acetolactate synthase I/III small subunit: ilvN (OIM94_01395).
* Itaconate <=> Itaconyl-CoA. ATP + Itaconate + CoA <=> ADP + Orthophosphate + Itaconyl-CoA (R02404, EC 6.2.1.5). Catalysed by succinyl-CoA synthetase alpha subunit: sucD (OIM94_10625); succinyl-CoA synthetase beta subunit: sucC (OIM94_11970).

This pathway is C5-Branched dibasic acid metabolism - Sphingomonas sp. R1.
KEGG pathway sprr00660
Class: Metabolism > Carbohydrate metabolism
